pentose phosphate pathway (partial) in Lachnospiraceae bacterium
Subsystem of Generated by homology with MetaCyc database (JunGeng/Microbiota-D3), a genome-scale metabolic model of Lachnospiraceae bacterium. It holds 3 reactions and 4 genes.

- D-ribulose 5-phosphate <=> D-xylulose 5-phosphate in the system. ribulose-phosphate 3-epimerase;ribulose phosphate 3-epimerase;pentose-5-phosphate 3-epimerase (EC 5.1.3.1), encoded by WP_009254804.1.
- D-erythrose 4-phosphate + D-xylulose 5-phosphate <=> beta-D-fructofuranose 6-phosphate + D-glyceraldehyde 3-phosphate in the system. transketolase;D-fructose 6-phosphate:D-glyceraldehyde-3-phosphate glycolaldehydetransferase (EC 2.2.1.1), encoded by WP_009254806.1 or WP_009255259.1 or WP_025485588.1.
- Sedoheptulose7-phosphate + D-glyceraldehyde 3-phosphate <=> ribose-5-phosphate + D-xylulose 5-phosphate in the system. transketolase;sedoheptulose-7-phosphate:D-glyceraldehyde-3-phosphate glycoaldehyde transferase (EC 2.2.1.1), encoded by WP_009254806.1 or WP_009255259.1 or WP_025485588.1.

Genes: WP_009254806.1, WP_009255259.1, WP_025485588.1, WP_009254804.1